Carbohydrates and related molecules in an organism or community that the file does not name
Subsystem of SRR9275336.asm1 (Gibbons-Lab/2021_microbiome_course_data), a genome-scale metabolic model of an organism or community that the file does not name. It holds 9 reactions and 5 genes.
The model file names no subsystems; reactions are grouped by the subsystem or pathway that their identifiers have in BiGG, VMH, KEGG or MetaCyc, so a group may be only a fragment of its pathway.

1. Aldehyde dehydrogenase  propanal  NAD
   H2O + NAD+ + Propanal → 2 H+ + NADH + Propionate (n-C3:0)  (cytosol)
   Genes: k141_66_48
   MetaNetX MNXR95751

2. Aldehyde dehydrogenase  aminoacetaldehyde  NAD
   Aminoacetaldehyde C2H5NO + H2O + NAD+ → Glycine + 2 H+ + NADH  (cytosol)
   Genes: k141_66_48
   MetaNetX MNXR95752

3. Aldehyde dehydrogenase  methylmalonate semialdehyde  NAD
   H2O + S Methylmalonate semialdehyde + NAD+ → 2 H+ + Methylmalonate + NADH  (cytosol)
   Genes: k141_66_48
   MetaNetX MNXR95756

4. Aldehyde dehydrogenase  hexanal  NAD, EC 1.2.1.3, 1.2.1.36, 1.2.1.48, 1.2.1.5
   H2O + Hexanal + NAD+ → 2 H+ + Hexanoate (n-C6:0) + NADH  (cytosol)
   Genes: k141_66_48
   MetaNetX MNXR95758

5. Arabinose reductase, EC 1.1.1.2, 1.1.1.21
   L-Arabinose + H+ + NADPH ⇌ L Arabinitol + NADP+  (cytosol)
   Genes: k141_52_200
   MetaNetX MNXR95911

6. Alpha N arabinofuranosidase
   Alpha L Arabinan + 3 H2O → 3 L-Arabinose  (extracellular space)
   Genes: k141_49_106
   MetaNetX MNXR100955

7. Methyl cis aconitase
   2-Methylcitrate ⇌ Methylisocitrate  (cytosol)
   MetaNetX MNXR95385

8. Maltodextrin glucosidase  dextrin
   Dextrin + 2 H2O → 2 D-Glucose  (cytosol)
   Genes: k141_75_53
   MetaNetX MNXR101624

9. Tartrate decarboxylase, EC 4.1.1.73
   H+ + L-tartrate → CO2 + (R)-Glycerate  (cytosol)
   Genes: k141_29_21
   Rhea 13317, 13318; KEGG R01751; MetaNetX MNXR104719

Genes: k141_66_48, k141_52_200, k141_49_106, k141_75_53, k141_29_21